Oxidative phosphorylation - Salinibacterium sp. UTAS2018
KEGG pathway sala00190
Organism: Salinibacterium sp. UTAS2018 (Prokaryotes > Bacteria > Actinomycetota > Salinibacterium)
The steps and any description are KEGG's general ones. This genome's genes are matched to them by orthology.
Only part of this genome's gene assignments is listed here.
Class: Metabolism > Energy metabolism

Reactions
Succinate + Quinone => Fumarate + Hydroquinone. Quinone + Succinate <=> Hydroquinone + Fumarate (R02164, EC 1.3.5.1). Catalysed by succinate dehydrogenase flavoprotein subunit: ESZ53_11360, ESZ53_12545; succinate dehydrogenase iron-sulfur subunit: ESZ53_12540; succinate dehydrogenase cytochrome b subunit: sdhC (ESZ53_12555).

Other genes on the map
ESZ53_10610: cytochrome ubiquinol oxidase subunit I [K00425; EC 7.1.1.7]
cydB (ESZ53_10605): cytochrome d ubiquinol oxidase subunit II [K00426; EC 7.1.1.7]
ESZ53_06480: RNA degradosome polyphosphate kinase [K00937; EC 2.7.4.1]
ESZ53_07890: inorganic diphosphatase [K01507; EC 3.6.1.1]
atpB (ESZ53_00835): F-type H+-transporting ATPase subunit a [K02108]
atpE (ESZ53_00830): F-type H+-transporting ATPase subunit c [K02110]
ESZ53_00815: F0F1 ATP synthase subunit alpha [K02111; EC 7.1.2.2, 7.2.2.1]
atpD (ESZ53_00800): F0F1 ATP synthase subunit beta [K02112; EC 7.1.2.2, 7.2.2.1]
ESZ53_00795: F0F1 ATP synthase subunit epsilon [K02114]
ESZ53_02670: protoheme IX farnesyltransferase [K02257; EC 2.5.1.141]
ESZ53_02665: heme A synthase [K02259; EC 1.17.99.9]
ctaD (ESZ53_02125): cytochrome c oxidase subunit I [K02274; EC 7.1.1.9]
coxB (ESZ53_02120): cytochrome c oxidase subunit II [K02275; EC 7.1.1.9]
ESZ53_02160: heme-copper oxidase subunit III [K02276; EC 7.1.1.9]
ESZ53_13180: NAD(P)/FAD-dependent oxidoreductase [K03885; EC 1.6.5.9]
ESZ53_02155: c-type cytochrome [K03889; EC 7.1.1.8]
ESZ53_02150: ubiquinol-cytochrome c reductase iron-sulfur subunit [K03890; EC 7.1.1.8]
ESZ53_02145: ubiquinol-cytochrome c reductase cytochrome b subunit [K03891; EC 7.1.1.8]
ppk2 (ESZ53_00335): polyphosphate kinase 2 [K22468; EC 2.7.4.34]
ESZ53_02130: cytochrome c oxidase subunit 4 [K27109; EC 7.1.1.9]

Modules complete in this genome
Succinate dehydrogenase, prokaryotes (M00149)
Cytochrome bc1 complex respiratory unit (M00151)
Cytochrome c oxidase, prokaryotes (M00155)
F-type ATPase, prokaryotes and chloroplasts (M00157)
